# Metabolic pathways - Bacillus velezensis UCMB5113 (part 7 of 8)
KEGG pathway bamn01100
Organism: Bacillus velezensis UCMB5113 (Prokaryotes > Bacteria > Bacilli > Bacillus)
The steps and any description are KEGG's general ones. This genome's genes are matched to them by orthology.

[Further reactions]
  Links Menaquinol and Menaquinone. 2 Menaquinol + Oxygen + n H+ <=> 2 Menaquinone + 2 H2O + n H+ (R09492, EC 7.1.1.5). Catalysed by cytochrome aa3-600 menaquinol oxidase subunit II: qoxA (BASU_3450); cytochrome aa3-600 menaquinol oxidase subunit I: qoxB (BASU_3449); cytochrome aa3-600 menaquinol oxidase subunit III: qoxC (BASU_3448); cytochrome aa3-600 menaquinol oxidase subunit IV: qoxD (BASU_3447).
  Menaquinone <=> Menaquinol. Menaquinone + H+ + NADH <=> Menaquinol + NAD+ (R02964, EC 1.6.5.2). Catalysed by NAD(P)H dehydrogenase (quinone): BASU_0796; NAD(P)H dehydrogenase (quinone): yhcB (BASU_0869).
  2-Polyprenyl-6-methoxy-1,4-benzoquinone <=> 2-Polyprenyl-3-methyl-6-methoxy-1,4-benzoquinone. 2-Polyprenyl-6-methoxy-1,4-benzoquinone + S-Adenosyl-L-methionine <=> 2-Polyprenyl-3-methyl-6-methoxy-1,4-benzoquinone + S-Adenosyl-L-homocysteine (R08774). Catalysed by demethylmenaquinone methyltransferase / 2-methoxy-6-polyprenyl-1,4-benzoquinol methylase: menH.
  Links Ubiquinol and Ubiquinone. 2 Ubiquinol + Oxygen + 4 H+ <=> 2 Ubiquinone + 2 H2O + 4 H+ (R11325, EC 7.1.1.7). Catalysed by cytochrome bd ubiquinol oxidase subunit I: ythA (BASU_2713), cydA (BASU_3509); cytochrome bd ubiquinol oxidase subunit II: ythB (BASU_2714), cydB (BASU_3508).
  L-Homocysteine <=> Hydrogen sulfide. L-Homocysteine + H2O <=> Hydrogen sulfide + Ammonia + 2-Oxobutanoate (R01283, EC 4.4.1.2). Catalysed by cystathionine gamma-lyase / homocysteine desulfhydrase: mccB.
  L-Homocysteine <=> L-Methionine. S-Methyl-L-methionine + L-Homocysteine <=> 2 L-Methionine (R11063, EC 2.1.1.10). Catalysed by homocysteine S-methyltransferase: ybgG (BASU_0237).
  meso-2,6-Diaminoheptanedioate <=> UDP-N-acetylmuramoyl-L-alanyl-gamma-D-glutamyl-meso-2,6-diaminopimelate. ATP + UDP-N-acetylmuramoyl-L-alanyl-D-glutamate + meso-2,6-Diaminoheptanedioate <=> ADP + Orthophosphate + UDP-N-acetylmuramoyl-L-alanyl-gamma-D-glutamyl-meso-2,6-diaminopimelate (R02788, EC 6.3.2.13). Catalysed by UDP-N-acetylmuramoyl-L-alanyl-D-glutamate--2,6-diaminopimelate ligase: murE (BASU_1460).
  UDP-N-acetylmuramoyl-L-alanyl-gamma-D-glutamyl-meso-2,6-diaminopimelate <=> UDP-N-acetylmuramoyl-L-alanyl-D-glutamyl-6-carboxy-L-lysyl-D-alanyl-D-alanine. ATP + UDP-N-acetylmuramoyl-L-alanyl-gamma-D-glutamyl-meso-2,6-diaminopimelate + D-Alanyl-D-alanine <=> ADP + Orthophosphate + UDP-N-acetylmuramoyl-L-alanyl-D-glutamyl-6-carboxy-L-lysyl-D-alanyl-D-alanine (R04617, EC 6.3.2.10). Catalysed by UDP-N-acetylmuramoyl-tripeptide--D-alanyl-D-alanine ligase: murF (BASU_0451).
  UDP-N-acetylmuramoyl-L-alanyl-D-glutamyl-6-carboxy-L-lysyl-D-alanyl-D-alanine <=> Undecaprenyl-diphospho-N-acetylmuramoyl-L-alanyl-D-glutamyl-meso-2,6-diaminopimeloyl-D-alanyl-D-alanine. UDP-N-acetylmuramoyl-L-alanyl-D-glutamyl-6-carboxy-L-lysyl-D-alanyl-D-alanine + di-trans,poly-cis-Undecaprenyl phosphate <=> UMP + Undecaprenyl-diphospho-N-acetylmuramoyl-L-alanyl-D-glutamyl-meso-2,6-diaminopimeloyl-D-alanyl-D-alanine (R05630, EC 2.7.8.13). Catalysed by phospho-N-acetylmuramoyl-pentapeptide-transferase: mraY (BASU_1461).
  Undecaprenyl-diphospho-N-acetylmuramoyl-L-alanyl-D-glutamyl-meso-2,6-diaminopimeloyl-D-alanyl-D-alanine <=> Undecaprenyl-diphospho-N-acetylmuramoyl-(N-acetylglucosamine)-L-alanyl-D-glutamyl-meso-2,6-diaminopimeloyl-D-alanyl-D-alanine. Undecaprenyl-diphospho-N-acetylmuramoyl-L-alanyl-D-glutamyl-meso-2,6-diaminopimeloyl-D-alanyl-D-alanine + UDP-N-acetyl-alpha-D-glucosamine <=> Undecaprenyl-diphospho-N-acetylmuramoyl-(N-acetylglucosamine)-L-alanyl-D-glutamyl-meso-2,6-diaminopimeloyl-D-alanyl-D-alanine + UDP (R05032, EC 2.4.1.227). Catalysed by UDP-N-acetylglucosamine--N-acetylmuramyl-(pentapeptide) pyrophosphoryl-undecaprenol N-acetylglucosamine transferase: murG (BASU_1464).
  Sucrose <=> D-Glucose + D-Fructose. Sucrose + H2O <=> D-Fructose + D-Glucose (R00801, EC 3.2.1.10, 3.2.1.20, 3.2.1.26). Catalysed by oligo-1,6-glucosidase: ycdG; alpha-glucosidase: yugT (BASU_2754); beta-fructofuranosidase: fruA1 (BASU_3096), sacA (BASU_3438).
  D-Glucose <=> Sucrose. D-Glucose + Levan <=> Sucrose + Levan (R05140, EC 2.4.1.10). Catalysed by levansucrase: sacB (BASU_3670).
  alpha,alpha'-Trehalose 6-phosphate <=> D-Glucose. H2O + alpha,alpha'-Trehalose 6-phosphate <=> D-Glucose + D-Glucose 6-phosphate (R00837, EC 3.2.1.122, 3.2.1.93). Catalysed by trehalose-6-phosphate hydrolase: treA (BASU_0749); maltose-6'-phosphate glucosidase: malA (BASU_0787).
  Cellulose <=> Cellodextrin. Cellulose + H2O <=> Cellulose + Cellodextrin (R11307, EC 3.2.1.4). Catalysed by endoglucanase: eglS (BASU_1764).
  Cellodextrin <=> Cellobiose (R11308, EC 3.2.1.4). Catalysed by endoglucanase: eglS.
  D-Glucuronolactone <=> D-Glucarate. D-Glucuronolactone + NAD+ + 2 H2O <=> D-Glucarate + NADH + H+ (R02957, EC 1.2.1.3). Catalysed by aldehyde dehydrogenase (NAD+): dhaS, ywdH, aldX.
  L-Arabinose <=> L-Ribulose (R01761, EC 5.3.1.4). Catalysed by L-arabinose isomerase: araA (BASU_2529).
  O-Succinyl-L-homoserine <=> 2-Oxobutanoate. O-Succinyl-L-homoserine + H2O <=> 2-Oxobutanoate + Succinate + Ammonia (R00999, EC 2.5.1.48). Catalysed by cystathionine gamma-synthase: metI.
  O-Succinyl-L-homoserine <=> L-Homocysteine. O-Succinyl-L-homoserine + Hydrogen sulfide <=> L-Homocysteine + Succinate (R01288, EC 2.5.1.48). Catalysed by cystathionine gamma-synthase: metI.
  Indole-3-acetaldehyde <=> Indole-3-acetate. Indole-3-acetaldehyde + NAD+ + H2O <=> Indole-3-acetate + NADH + H+ (R02678, EC 1.2.1.3). Catalysed by aldehyde dehydrogenase (NAD+): dhaS, ywdH, aldX.
  3-Hydroxyanthranilate <=> Cinnavalininate. 2 3-Hydroxyanthranilate + 4 Oxygen <=> Cinnavalininate + 2 Superoxide + 2 Hydrogen peroxide + 2 H+ (R02670, EC 1.11.1.6). Catalysed by catalase: katA (BASU_0847), katX (BASU_3502), katE (BASU_3525).
  Nicotinate D-ribonucleotide <=> Nicotinate. Nicotinate D-ribonucleotide + Diphosphate + ADP + Orthophosphate <=> Nicotinate + 5-Phospho-alpha-D-ribose 1-diphosphate + ATP + H2O + H+ (R01724, EC 6.3.4.21). Catalysed by nicotinate phosphoribosyltransferase: pncB (BASU_2804).
  Nicotinate D-ribonucleotide <=> Nicotinate D-ribonucleoside. Nicotinate D-ribonucleotide + H2O <=> Nicotinate D-ribonucleoside + Orthophosphate (R03346, EC 3.1.3.5). Catalysed by 5'-nucleotidase: yhcR; 2',3'-cyclic-nucleotide 2'-phosphodiesterase / 3'-nucleotidase / 5'-nucleotidase: yfkN.
  Nicotinate D-ribonucleoside <=> Nicotinate. Nicotinate D-ribonucleoside + Orthophosphate <=> Nicotinate + alpha-D-Ribose 1-phosphate + H+ (R02295, EC 2.4.2.1). Catalysed by purine-nucleoside phosphorylase: pupG; purine-nucleoside phosphorylase: deoD.
  NAD+ <=> NADP+. ATP + NAD+ <=> ADP + NADP+ (R00104, EC 2.7.1.23). Catalysed by NAD+ kinase: ppnKA (BASU_1101), ppnKB (BASU_2594).
  NAD+ <=> Nicotinamide. NAD+ + Histone N6-acetyl-L-lysine + H2O <=> Nicotinamide + Histone-L-lysine + O-Acetyl-ADP-ribose + H+ (R10633, EC 2.3.1.286). Catalysed by NAD-dependent protein deacetylase/lipoamidase: srtN (BASU_0927).
  NAD+ <=> Nicotinamide. NAD+ + Protein N6-acetyl-L-lysine + H2O <=> Nicotinamide + Protein lysine + O-Acetyl-ADP-ribose + H+ (R10634, EC 2.3.1.286). Catalysed by NAD-dependent protein deacetylase/lipoamidase: srtN.
  dGDP <=> dGTP. dGTP + Pyruvate <=> dGDP + Phosphoenolpyruvate (R01858, EC 2.7.1.40). Catalysed by pyruvate kinase: pyk.
  dGDP <=> dGMP. ATP + dGMP <=> ADP + dGDP (R02090, EC 2.7.4.8). Catalysed by guanylate kinase: gmk.
  dCDP <=> dCMP. ATP + dCMP <=> ADP + dCDP (R01665, EC 2.7.4.25). Catalysed by CMP/dCMP kinase: cmk.
  4-Methyl-2-oxopentanoate <=> L-Leucine. L-Leucine + H2O + NAD+ <=> 4-Methyl-2-oxopentanoate + Ammonia + NADH + H+ (R01088, EC 1.4.1.9). Catalysed by leucine dehydrogenase: bcd.
  Links Enzyme N6-(lipoyl)lysine + 4-Methyl-2-oxopentanoate and [Dihydrolipoyllysine-residue (2-methylpropanoyl)transferase] S-(3-methylbutanoyl)dihydrolipoyllysine. 4-Methyl-2-oxopentanoate + Enzyme N6-(lipoyl)lysine <=> [Dihydrolipoyllysine-residue (2-methylpropanoyl)transferase] S-(3-methylbutanoyl)dihydrolipoyllysine + CO2 (R01702, EC 1.2.4.4). Catalysed by 2-oxoisovalerate dehydrogenase E1 component subunit alpha: bkdAA; 2-oxoisovalerate dehydrogenase E1 component subunit beta: bkdAB.
  1,4-beta-D-Mannan <=> D-Mannose. 1,4-beta-D-Mannan + (n-1) H2O <=> n D-Mannose (R01332, EC 3.2.1.78). Catalysed by mannan endo-1,4-beta-mannosidase: gmuG (BASU_3501).
  L-Alanine <=> Pyruvate. L-Alanine + NAD+ + H2O <=> Pyruvate + Ammonia + NADH + H+ (R00396, EC 1.4.1.1). Catalysed by alanine dehydrogenase: ald (BASU_2820).
  L-Alanine <=> D-Alanine (R00401, EC 5.1.1.1). Catalysed by alanine racemase: alrA (BASU_0458), alrB (BASU_2179).
  2,3-Dihydroxytoluene <=> 2-Hydroxy-6-keto-2,4-heptadienoate. 2,3-Dihydroxytoluene + Oxygen <=> 2-Hydroxy-6-keto-2,4-heptadienoate (R04089, EC 1.13.11.2). Catalysed by catechol 2,3-dioxygenase: catE.
  Formate <=> CO2. Formate + NAD+ <=> H+ + CO2 + NADH (R00519, EC 1.17.1.9). Catalysed by formate dehydrogenase major subunit: yjgC (BASU_1161), yrhE (BASU_2375).
  Formate <=> Oxalate. Oxalate <=> Formate + CO2 (R00522, EC 4.1.1.2). Catalysed by oxalate decarboxylase: oxdC1 (BASU_1995), oxdC (BASU_2957).
  N(omega)-Hydroxyarginine <=> Nitric oxide. 2 N(omega)-Hydroxyarginine + Reduced flavodoxin + 2 Oxygen <=> 2 L-Citrulline + 2 Nitric oxide + Oxidized flavodoxin + 2 H2O (R11713, EC 1.14.14.47). Catalysed by nitric-oxide synthase, bacterial: nosA (BASU_0734).
  L-Arginine <=> D-Arginine (R00567, EC 5.1.1.10). Catalysed by amino-acid racemase: racD, racX.
  D-Arginine <=> 5-Guanidino-2-oxopentanoate. D-Arginine + 2-Oxo acid <=> 5-Guanidino-2-oxopentanoate + D-Amino acid (R02924, EC 2.6.1.21). Catalysed by D-alanine transaminase: dat.
  L-Arginine <=> N(omega)-Hydroxyarginine. 2 L-Arginine + 2 Reduced flavodoxin + 2 Oxygen <=> 2 N(omega)-Hydroxyarginine + 2 Oxidized flavodoxin + 2 H2O (R11712, EC 1.14.14.47). Catalysed by nitric-oxide synthase, bacterial: nosA.
  L-Citrulline <=> L-Arginine. 2 L-Arginine + 3 Reduced flavodoxin + 4 Oxygen <=> 2 L-Citrulline + 2 Nitric oxide + 3 Oxidized flavodoxin + 4 H2O (R11711, EC 1.14.14.47). Catalysed by nitric-oxide synthase, bacterial: nosA.
  Indole <=> L-Tryptophan. L-Serine + Indole <=> L-Tryptophan + H2O (R00674, EC 4.2.1.20). Catalysed by tryptophan synthase alpha chain: trpA; tryptophan synthase beta chain: trpB.
  Pyridoxamine phosphate <=> Pyridoxamine. ATP + Pyridoxamine <=> ADP + Pyridoxamine phosphate (R02493, EC 2.7.1.35). Catalysed by pyridoxine kinase: pdxK.
  D-Glucono-1,5-lactone <=> beta-D-Glucose. beta-D-Glucose + NAD+ <=> D-Glucono-1,5-lactone + NADH + H+ (R01520, EC 1.1.1.47). Catalysed by glucose 1-dehydrogenase: ycdF (BASU_0266), gdh (BASU_0376).
  D-Glucono-1,5-lactone <=> beta-D-Glucose. beta-D-Glucose + NADP+ <=> D-Glucono-1,5-lactone + NADPH + H+ (R01521, EC 1.1.1.47). Catalysed by glucose 1-dehydrogenase: ycdF, gdh.
  D-Gluconic acid <=> 6-Phospho-D-gluconate. ATP + D-Gluconic acid <=> ADP + 6-Phospho-D-gluconate (R01737, EC 2.7.1.12). Catalysed by gluconokinase: gntK (BASU_3057).
  O-Phospho-L-serine <=> L-Cysteine. O-Phospho-L-serine + Hydrogen sulfide <=> L-Cysteine + Orthophosphate (R07274, EC 2.5.1.47). Catalysed by cysteine synthase: cysK, ytkP.
  Thiamine <=> 5-(2-Hydroxyethyl)-4-methylthiazole + 4-Amino-5-hydroxymethyl-2-methylpyrimidine. Thiamine + H2O <=> 4-Amino-5-hydroxymethyl-2-methylpyrimidine + 5-(2-Hydroxyethyl)-4-methylthiazole + H+ (R02133, EC 3.5.99.2). Catalysed by thiaminase (transcriptional activator TenA): tenA (BASU_1105).
  N-Formyl-4-amino-5-aminomethyl-2-methylpyrimidine <=> 4-Amino-5-aminomethyl-2-methylpyrimidine. N-Formyl-4-amino-5-aminomethyl-2-methylpyrimidine + H2O <=> 4-Amino-5-aminomethyl-2-methylpyrimidine + Formate (R11313, EC 3.5.1.-). Catalysed by formylaminopyrimidine deformylase: thiQ (BASU_1474).
  4-Amino-5-aminomethyl-2-methylpyrimidine <=> 4-Amino-5-hydroxymethyl-2-methylpyrimidine. 4-Amino-5-aminomethyl-2-methylpyrimidine + H2O <=> 4-Amino-5-hydroxymethyl-2-methylpyrimidine + Ammonia (R09993, EC 3.5.99.2). Catalysed by thiaminase (transcriptional activator TenA): tenA.
  Thymine <=> Thymidine. Thymidine + Orthophosphate <=> Thymine + 2-Deoxy-D-ribose 1-phosphate (R01570, EC 2.4.2.2). Catalysed by pyrimidine-nucleoside phosphorylase: pdp.
  Thymidine <=> dTMP. ATP + Thymidine <=> ADP + dTMP (R01567, EC 2.7.1.21). Catalysed by thymidine kinase: tdk (BASU_3334).
  dTTP <=> dTMP. dTTP + H2O <=> dTMP + Diphosphate (R11323, EC 3.6.1.-). Catalysed by nucleoside triphosphate pyrophosphatase: maf.
  Thymidine <=> dTMP. dTMP + H2O <=> Thymidine + Orthophosphate (R01569, EC 3.1.3.5). Catalysed by 5'-nucleotidase: yhcR; 2',3'-cyclic-nucleotide 2'-phosphodiesterase / 3'-nucleotidase / 5'-nucleotidase: yfkN.
  7,8-Diaminononanoate <=> 8-Amino-7-(carboxyamino)nonanoate. 7,8-Diaminononanoate + CO2 <=> 8-Amino-7-(carboxyamino)nonanoate (R12933, EC 6.3.3.3). Catalysed by dethiobiotin synthetase: bioD.
  3-Hydroxypimeloyl-CoA <=> 3-Oxopimeloyl-CoA. 3-Hydroxypimeloyl-CoA + NAD+ <=> 3-Oxopimeloyl-CoA + NADH + H+ (R05305, EC 1.1.1.35). Catalysed by 3-hydroxyacyl-CoA dehydrogenase: fadN.
  3-Oxopimeloyl-CoA <=> Glutaryl-CoA. 3-Oxopimeloyl-CoA + CoA <=> Glutaryl-CoA + Acetyl-CoA (R05586, EC 2.3.1.16). Catalysed by acetyl-CoA acyltransferase: fadA.
  Biotin <=> Biotinyl-5'-AMP. ATP + Biotin <=> Diphosphate + Biotinyl-5'-AMP (R01074, EC 6.3.4.15). Catalysed by BirA family transcriptional regulator, biotin operon repressor / biotin---[acetyl-CoA-carboxylase] ligase: birA (BASU_1987).
  Biotinyl-5'-AMP <=> Holo-[carboxylase]. Biotinyl-5'-AMP + Apo-[carboxylase] <=> AMP + Holo-[carboxylase] (R05145, EC 6.3.4.15). Catalysed by BirA family transcriptional regulator, biotin operon repressor / biotin---[acetyl-CoA-carboxylase] ligase: birA.
  Allantoate <=> (S)-Ureidoglycine. Allantoate + H2O <=> (S)-Ureidoglycine + Ammonia + CO2 (R02423, EC 3.5.3.9). Catalysed by allantoate deiminase: pucF (BASU_2876).
  Urea <=> HCO3-. Urea + 2 H2O <=> HCO3- + 2 Ammonia (R13420, EC 3.5.1.5). Catalysed by urease subunit alpha: ureC (BASU_3292); urease subunit beta: ureB (BASU_3293); urease subunit gamma: ureA (BASU_3294).
  HCO3- <=> CO2. HCO3- + H+ <=> CO2 + H2O (R10092, EC 4.2.1.1). Catalysed by carbonic anhydrase: ytiB (BASU_2711), yvdA (BASU_3106); carbonic anhydrase: ytoA (BASU_2695).
  (S)-Ureidoglycine <=> Glycine. (S)-Ureidoglycine + Glyoxylate <=> Glycine + Oxalureate (R10908, EC 2.6.1.112). Catalysed by (S)-ureidoglycine---glyoxylate transaminase: pucG (BASU_2875).
  Starch <=> Dextrin. Starch <=> Dextrin + Maltose (R02112, EC 3.2.1.1). Catalysed by alpha-amylase: amyE (BASU_0285).
  Maltodextrin <=> Maltose. Maltodextrin + H2O <=> Maltose (R11262, EC 3.2.1.1). Catalysed by alpha-amylase: amyE.
  Maltose <=> D-Glucose. Maltose + H2O <=> 2 D-Glucose (R00028, EC 3.2.1.20). Catalysed by alpha-glucosidase: yugT.
  Tetrahydrobiopterin <=> 7,8-Dihydrobiopterin. Tetrahydrobiopterin + NADP+ <=> 7,8-Dihydrobiopterin + NADPH + H+ (R11765, EC 1.5.1.3). Catalysed by dihydrofolate reductase: dfrA.
  N-Acylsphingosine <=> Glucosylceramide. Glucosylceramide + H2O <=> D-Glucose + N-Acylsphingosine (R01498, EC 3.2.1.45). Catalysed by glucosylceramidase: BASU_1886.
  Reduced FMN <=> FMN. Reduced FMN + NADP+ <=> FMN + NADPH + H+ (R05706, EC 1.5.1.38, 1.5.1.39). Catalysed by FMN reductase (NADPH): nfrAA (BASU_3443); FMN reductase [NAD(P)H]: nfrAB.
  Reduced FMN <=> Prenylated FMNH2. Dimethylallyl phosphate + Reduced FMN <=> Prenylated FMNH2 + Orthophosphate (R11225, EC 2.5.1.129). Catalysed by flavin prenyltransferase: bsdB.
  L-Ribulose 5-phosphate <=> L-Ribulose. ATP + L-Ribulose <=> ADP + L-Ribulose 5-phosphate (R02439, EC 2.7.1.16). Catalysed by L-ribulokinase: araB.
  S-(Hydroxymethyl)glutathione <=> S-Formylglutathione. S-(Hydroxymethyl)glutathione + NAD+ <=> S-Formylglutathione + NADH + H+ (R06983, EC 1.1.1.284). Catalysed by S-(hydroxymethyl)glutathione dehydrogenase / alcohol dehydrogenase: BASU_0314, adhB.
  Molybdoenzyme molybdenum cofactor <=> Guanylyl molybdenum cofactor. Molybdoenzyme molybdenum cofactor + GTP <=> Guanylyl molybdenum cofactor + Diphosphate (R11581, EC 2.7.7.77). Catalysed by molybdenum cofactor guanylyltransferase: mobA (BASU_1364).
  Molybdoenzyme molybdenum cofactor <=> Cytidylyl molybdenum cofactor. Molybdoenzyme molybdenum cofactor + CTP <=> Cytidylyl molybdenum cofactor + Diphosphate (R11582, EC 2.7.7.76). Catalysed by molybdenum cofactor cytidylyltransferase: BASU_3614.
  5-Oxoproline <=> L-Glutamate. ATP + 5-Oxoproline + 2 H2O <=> ADP + Orthophosphate + L-Glutamate (R00251, EC 3.5.2.9). Catalysed by 5-oxoprolinase (ATP-hydrolysing) subunit A: ycsF (BASU_0387).
  Propanoate <=> Propanoyl-CoA. ATP + Propanoate + CoA <=> AMP + Diphosphate + Propanoyl-CoA (R00925, EC 6.2.1.1). Catalysed by acetyl-CoA synthetase: ytcI, acsA.
  Propanoate <=> Propanoyl phosphate. ATP + Propanoate <=> ADP + Propanoyl phosphate (R01353, EC 2.7.2.1). Catalysed by acetate kinase: ackA.
  D-Tagatose 6-phosphate <=> D-Tagatose 1,6-bisphosphate. D-Tagatose 6-phosphate + ATP <=> D-Tagatose 1,6-bisphosphate + ADP (R03236, EC 2.7.1.11). Catalysed by 6-phosphofructokinase 1: pfkA.
  D-Tagatose 6-phosphate <=> D-Tagatose 1,6-bisphosphate. CTP + D-Tagatose 6-phosphate <=> CDP + D-Tagatose 1,6-bisphosphate (R03237, EC 2.7.1.11). Catalysed by 6-phosphofructokinase 1: pfkA.
  D-Tagatose 6-phosphate <=> D-Tagatose 1,6-bisphosphate. UTP + D-Tagatose 6-phosphate <=> UDP + D-Tagatose 1,6-bisphosphate (R03238, EC 2.7.1.11). Catalysed by 6-phosphofructokinase 1: pfkA.
  D-Tagatose 6-phosphate <=> D-Tagatose 1,6-bisphosphate. ITP + D-Tagatose 6-phosphate <=> IDP + D-Tagatose 1,6-bisphosphate (R03239, EC 2.7.1.11). Catalysed by 6-phosphofructokinase 1: pfkA.
  myo-Inositol 4-phosphate <=> myo-Inositol. myo-Inositol 4-phosphate + H2O <=> myo-Inositol + Orthophosphate (R01186, EC 3.1.3.25). Catalysed by myo-inositol-1(or 4)-monophosphatase: yktc, suhB.
  Glycerone <=> Glycerol. Glycerol + NAD+ <=> Glycerone + NADH + H+ (R01034, EC 1.1.1.6). Catalysed by glycerol dehydrogenase: gldA (BASU_0547).
  4-Aminobutyraldehyde <=> 4-Aminobutanoate. 4-Aminobutyraldehyde + NADP+ + H2O <=> 4-Aminobutanoate + NADPH + H+ (R01986, EC 1.2.1.3). Catalysed by aldehyde dehydrogenase (NAD+): dhaS, ywdH, aldX.
  4-Aminobutyraldehyde <=> 4-Aminobutanoate. 4-Aminobutyraldehyde + NAD+ + H2O <=> 4-Aminobutanoate + NADH + H+ (R02549, EC 1.2.1.3). Catalysed by aldehyde dehydrogenase (NAD+): dhaS, ywdH, aldX.
  Putrescine <=> N-Acetylputrescine. Acetyl-CoA + Putrescine <=> CoA + N-Acetylputrescine (R01154, EC 2.3.1.57). Catalysed by diamine N-acetyltransferase: bltD (BASU_0552).
  3,4-Dihydroxymandelaldehyde <=> 3,4-Dihydroxyphenylethyleneglycol. 3,4-Dihydroxyphenylethyleneglycol + NAD+ <=> 3,4-Dihydroxymandelaldehyde + NADH + H+ (R04880, EC 1.1.1.1). Catalysed by S-(hydroxymethyl)glutathione dehydrogenase / alcohol dehydrogenase: BASU_0314, adhB; alcohol dehydrogenase, propanol-preferring: adhP.
  L-Glutamate 5-semialdehyde <=> L-Glutamate. L-Glutamate 5-semialdehyde + NAD+ + H2O <=> L-Glutamate + NADH + H+ (R00245, EC 1.2.1.88). Catalysed by 1-pyrroline-5-carboxylate dehydrogenase: putC, rocA.
  3'-Phosphoadenylyl sulfate <=> Adenylyl sulfate. 3'-Phosphoadenylyl sulfate + H2O <=> Adenylyl sulfate + Orthophosphate (R00508, EC 3.1.3.7). Catalysed by bifunctional oligoribonuclease and PAP phosphatase NrnA: nrnA (BASU_2579).
  D-Galactose <=> D-Tagatose (R13545, EC 5.3.1.4). Catalysed by L-arabinose isomerase: araA.
  Arabinan <=> L-Arabinose. Arabinan + H2O <=> Arabinan + L-Arabinose (R01762, EC 3.2.1.55). Catalysed by alpha-L-arabinofuranosidase: xsa (BASU_2500), abfA (BASU_2521); arabinoxylan arabinofuranohydrolase: xynD (BASU_1770).
  Lactose <=> Lactose 6'-phosphate. Protein N(pi)-phospho-L-histidine + Lactose <=> Protein histidine + Lactose 6'-phosphate (R04393, EC 2.7.1.207). Catalysed by lactose PTS system EIIA component: lacF (BASU_1151); lactose PTS system EIICB component: lacE (BASU_1150).
  Lactose 6'-phosphate <=> D-Galactose 6-phosphate. Lactose 6'-phosphate + H2O <=> beta-D-Glucose + D-Galactose 6-phosphate (R03256, EC 3.2.1.85). Catalysed by 6-phospho-beta-galactosidase: lacG (BASU_1152).
  Raffinose <=> Sucrose. Raffinose + H2O <=> D-Galactose + Sucrose (R01103, EC 3.2.1.22). Catalysed by alpha-galactosidase: melA (BASU_2668).
  Raffinose <=> Melibiose. Raffinose + H2O <=> Melibiose + D-Fructose (R02410, EC 3.2.1.26). Catalysed by beta-fructofuranosidase: fruA1, sacA.
  Melibiose <=> D-Glucose. Melibiose + H2O <=> D-Galactose + D-Glucose (R01101, EC 3.2.1.22). Catalysed by alpha-galactosidase: melA.
  Stachyose <=> D-Gal alpha 1->6D-Gal alpha 1->6D-Glucose. Stachyose + H2O <=> D-Gal alpha 1->6D-Gal alpha 1->6D-Glucose + D-Fructose (R03635, EC 3.2.1.26). Catalysed by beta-fructofuranosidase: fruA1, sacA.
  D-Gal alpha 1->6D-Gal alpha 1->6D-Glucose <=> D-Galactose. D-Gal alpha 1->6D-Gal alpha 1->6D-Glucose + H2O <=> D-Galactose + Melibiose (R05549, EC 3.2.1.22). Catalysed by alpha-galactosidase: melA.
  Raffinose <=> Stachyose. Stachyose + H2O <=> Raffinose + D-Galactose (R03634, EC 3.2.1.22). Catalysed by alpha-galactosidase: melA.
  sn-Glycerol 3-phosphate <=> Glycerone phosphate. sn-Glycerol 3-phosphate + NAD+ <=> Glycerone phosphate + NADH + H+ (R00842, EC 1.1.1.94). Catalysed by glycerol-3-phosphate dehydrogenase (NAD(P)+): gpsA (BASU_2027).
  sn-Glycerol 3-phosphate <=> Glycerone phosphate. sn-Glycerol 3-phosphate + NADP+ <=> Glycerone phosphate + NADPH + H+ (R00844, EC 1.1.1.94). Catalysed by glycerol-3-phosphate dehydrogenase (NAD(P)+): gpsA.
  sn-Glycerol 3-phosphate <=> Glycerol. ATP + Glycerol <=> ADP + sn-Glycerol 3-phosphate (R00847, EC 2.7.1.30). Catalysed by glycerol kinase: glpK (BASU_0894).
  sn-Glycerol 3-phosphate <=> Glycerone phosphate. sn-Glycerol 3-phosphate + FAD <=> Glycerone phosphate + FADH2 (R00848, EC 1.1.5.3). Catalysed by glycerol-3-phosphate dehydrogenase: glpD (BASU_0895).
  sn-Glycerol 3-phosphate <=> 1-Acyl-sn-glycerol 3-phosphate. Acyl phosphate + sn-Glycerol 3-phosphate <=> 1-Acyl-sn-glycerol 3-phosphate + Orthophosphate (R12241, EC 2.3.1.275). Catalysed by acyl phosphate:glycerol-3-phosphate acyltransferase: plsY (BASU_1744).
  1,2-Diacyl-sn-glycerol <=> Phosphatidate. ATP + 1,2-Diacyl-sn-glycerol <=> ADP + Phosphatidate (R02240, EC 2.7.1.107). Catalysed by diacylglycerol kinase (ATP): dagK (BASU_0664).
  1,2-Diacyl-sn-glycerol <=> 3-D-Glucosyl-1,2-diacylglycerol. UDP-glucose + 1,2-Diacyl-sn-glycerol <=> UDP + 3-D-Glucosyl-1,2-diacylglycerol (R02689, EC 2.4.1.315). Catalysed by processive 1,2-diacylglycerol beta-glucosyltransferase: ugtP (BASU_1937).
  3-D-Glucosyl-1,2-diacylglycerol <=> Diglucosyldiacylglycerol. 3-D-Glucosyl-1,2-diacylglycerol + UDP-glucose <=> Diglucosyldiacylglycerol + UDP (R04377, EC 2.4.1.315). Catalysed by processive 1,2-diacylglycerol beta-glucosyltransferase: ugtP.
  Diglucosyldiacylglycerol <=> Glycerophosphoglycoglycerolipid. Phosphatidylglycerol + Diglucosyldiacylglycerol <=> 1,2-Diacyl-sn-glycerol + Glycerophosphoglycoglycerolipid (R05081, EC 2.7.8.20). Catalysed by lipoteichoic acid synthase: yfnI (BASU_0700), ltaS2 (BASU_0743), ltaSP (BASU_2966).
  alpha-Kojibiosyldiacylglycerol <=> Glycerophosphoglycoglycerolipid. Phosphatidylglycerol + alpha-Kojibiosyldiacylglycerol <=> 1,2-Diacyl-sn-glycerol + Glycerophosphoglycoglycerolipid (R10849, EC 2.7.8.20). Catalysed by lipoteichoic acid synthase: yfnI, ltaS2, ltaSP.
  N-Acetyl-D-glucosamine 6-phosphate <=> D-Glucosamine 6-phosphate. N-Acetyl-D-glucosamine 6-phosphate + H2O <=> D-Glucosamine 6-phosphate + Acetate (R02059, EC 3.5.1.25). Catalysed by N-acetylglucosamine-6-phosphate deacetylase: nagA (BASU_3135).
  N-Acetyl-D-glucosamine 6-phosphate <=> N-Acetylmuramic acid 6-phosphate. (R)-Lactate + N-Acetyl-D-glucosamine 6-phosphate <=> N-Acetylmuramic acid 6-phosphate + H2O (R08555, EC 4.2.1.126). Catalysed by N-acetylmuramic acid 6-phosphate etherase: murQ (BASU_0183).
  3-(Methylthio)propanoate <=> 1,2-Dihydroxy-5-(methylthio)pent-1-en-3-one. 1,2-Dihydroxy-5-(methylthio)pent-1-en-3-one + Oxygen <=> 3-(Methylthio)propanoate + Formate + CO (R07363, EC 1.13.11.53). Catalysed by 1,2-dihydroxy-3-keto-5-methylthiopentene dioxygenase: mtnD.
  Phytic acid <=> D-myo-Inositol 1,2,4,5,6-pentakisphosphate. Phytic acid + H2O <=> D-myo-Inositol 1,2,4,5,6-pentakisphosphate + Orthophosphate (R03371, EC 3.1.3.8). Catalysed by 3-phytase: phy (BASU_1914).
  Lactosylceramide <=> Globotriaosylceramide. H2O + Globotriaosylceramide <=> D-Galactose + Lactosylceramide (R05961, EC 3.2.1.22). Catalysed by alpha-galactosidase: melA.
  Pectate <=> 4-(4-Deoxy-alpha-D-gluc-4-enuronosyl)-D-galacturonate. Pectate <=> 4-(4-Deoxy-alpha-D-gluc-4-enuronosyl)-D-galacturonate + Pectate (R02361, EC 4.2.2.2). Catalysed by pectate lyase: pel (BASU_0721).
  CDP-diacylglycerol <=> Phosphatidylglycerophosphate. CDP-diacylglycerol + sn-Glycerol 3-phosphate <=> CMP + Phosphatidylglycerophosphate (R01801, EC 2.7.8.5). Catalysed by CDP-diacylglycerol---glycerol-3-phosphate 3-phosphatidyltransferase: pgsA (BASU_1632).
  Phosphatidylglycerophosphate <=> Phosphatidylglycerol. Phosphatidylglycerophosphate + H2O <=> Phosphatidylglycerol + Orthophosphate (R02029, EC 3.1.3.27). Catalysed by phosphatidylglycerophosphatase: yqeG (BASU_2321).
  Cardiolipin <=> Phosphatidylglycerol. 2 Phosphatidylglycerol <=> Cardiolipin + Glycerol (R07390, EC 2.7.8.-). Catalysed by cardiolipin synthase A/B: clsA (BASU_3288), clsB (BASU_3346), ywiE (BASU_3350).
  D-Glucose 6-phosphate <=> D-Glucose. ATP + D-Glucose <=> ADP + D-Glucose 6-phosphate (R00299, EC 2.7.1.2). Catalysed by glucokinase: glcK.
  D-Glucose 6-phosphate <=> D-Fructose 6-phosphate (R00771, EC 5.3.1.9). Catalysed by glucose-6-phosphate isomerase: pgi.
  D-Ornithine <=> 5-Amino-2-oxopentanoic acid. D-Ornithine + 2-Oxo acid <=> 5-Amino-2-oxopentanoic acid + D-Amino acid (R02459, EC 2.6.1.21). Catalysed by D-alanine transaminase: dat.
  Glutathione <=> Cys-Gly. Glutathione + H2O <=> Cys-Gly + L-Glutamate (R00494, EC 3.4.19.13). Catalysed by gamma-glutamyltranspeptidase / glutathione hydrolase: ggt (BASU_1808), ywrD (BASU_3244).
  Cys-Gly <=> Glycine + L-Cysteine. Cys-Gly + H2O <=> L-Cysteine + Glycine (R00899, EC 3.4.11.1). Catalysed by leucyl aminopeptidase: pepA (BASU_2832).
  Glutathione <=> (5-L-Glutamyl)-L-amino acid. Glutathione + L-Amino acid <=> Cys-Gly + (5-L-Glutamyl)-L-amino acid (R01262, EC 2.3.2.2). Catalysed by gamma-glutamyltranspeptidase / glutathione hydrolase: ggt, ywrD.
  R-S-Glutathione <=> R-S-Cysteinylglycine. R-S-Glutathione + H2O <=> R-S-Cysteinylglycine + L-Glutamate (R03916, EC 2.3.2.2). Catalysed by gamma-glutamyltranspeptidase / glutathione hydrolase: ggt, ywrD.
  R-S-Cysteinylglycine <=> S-Substituted L-cysteine. R-S-Cysteinylglycine + H2O <=> S-Substituted L-cysteine + Glycine (R04951, EC 3.4.11.1). Catalysed by leucyl aminopeptidase: pepA.
  Glutathione <=> 5-Oxoproline + Cys-Gly. Glutathione <=> Cys-Gly + 5-Oxoproline (R11861, EC 4.3.2.7). Catalysed by glutathione-specific gamma-glutamylcyclotransferase: ykqA (BASU_1386).
  Glutathione disulfide <=> Glutathione. Hydrogen peroxide + 2 Glutathione <=> Glutathione disulfide + 2 H2O (R00274, EC 1.11.1.9). Catalysed by glutathione peroxidase: bsaA (BASU_1935).
  Nitroalkane <=> Nitrite. Ethylnitronate + Oxygen + Reduced FMN <=> Acetaldehyde + Nitrite + FMN + H2O (R00025, EC 1.13.12.16). Catalysed by nitronate monooxygenase: yrpB (BASU_2752).
